One subsystem of Synechocystis sp. PCC 6803_GCF_001318385.1.seed (wupeng1998/PEAR), a genome-scale metabolic model of Synechocystis sp. PCC 6803: 7 reactions and 8 genes.
The model file names no subsystems; reactions are grouped by the subsystem or pathway that their identifiers have in BiGG, VMH, KEGG or MetaCyc, so a group may be only a fragment of its pathway.

1. ATP:D-ribulose-5-phosphate 1-phosphotransferase, EC 2.7.1.19
   ATP + D-Ribulose5-phosphate -> ADP + H+ + D-Ribulose 1,5-bisphosphate  (cytosol)
   Genes: WP_010873078.1

2. 3-phospho-D-glycerate carboxy-lyase (dimerizing; D-ribulose-1,5-bisphosphate-forming), EC 4.1.1.39
   H2O + CO2 + D-Ribulose 1,5-bisphosphate <-> 2 H+ + 2 3-Phosphoglycerate  (cytosol)
   Genes: WP_010873420.1 or WP_010873418.1

3. Sedoheptulose 1,7-bisphosphate D-glyceraldehyde-3-phosphate-lyase, EC 4.1.2.-, 4.1.2.13
   Sedoheptulose 1,7-bisphosphate <-> Glycerone-phosphate + D-Erythrose4-phosphate  (cytosol)
   Genes: WP_010873024.1 or WP_010873412.1

4. D-Fructose 6-phosphate:D-glyceraldehyde-3-phosphate glycolaldehyde transferase, EC 2.2.1.1
   D-fructose-6-phosphate + Glyceraldehyde3-phosphate <-> D-Xylulose5-phosphate + D-Erythrose4-phosphate  (cytosol)
   Genes: WP_010871940.1

5. Sedoheptulose 1,7-bisphosphate 1-phosphohydrolase, EC 3.1.3.11, 3.1.3.37
   H2O + Sedoheptulose 1,7-bisphosphate -> Phosphate + Sedoheptulose7-phosphate  (cytosol)
   Genes: WP_010872613.1

6. D-fructose-6-phosphate D-erythrose-4-phosphate-lyase (adding phosphate; acetyl-phosphate-forming), EC 4.1.2.22
   Phosphate + D-fructose-6-phosphate -> H2O + Acetylphosphate + D-Erythrose4-phosphate  (cytosol)
   Genes: WP_318025289.1

7. D-fructose-6-phosphate D-erythrose-4-phosphate-lyase (adding phosphate, acetyl-phosphate-forming), EC 4.1.2.22
   6-O-phosphonato-beta-D-fructofuranose + Phosphate -> H2O + Acetylphosphate + D-Erythrose4-phosphate  (cytosol)

Genes: WP_010873078.1, WP_010873024.1, WP_010873412.1, WP_010872613.1, WP_010873420.1, WP_010873418.1, WP_318025289.1, WP_010871940.1

Subsystem: Carbon fixation in photosynthetic organisms